One subsystem of Path2Models BMID000000142704, a genome-scale metabolic model of Streptococcus suis (strain GZ1): 12 reactions and 8 genes.
The model assigns no subsystems; reactions are grouped by the KEGG pathway of their KEGG reaction, so a group may be only a fragment of its pathway. Arrows are two-way because the pipeline did not curate directions.

1. acetyl-CoA:acetoacetyl-CoA C-acetyltransferase (thioester-hydrolysing, carboxymethyl-forming), EC 2.3.3.10, 4.1.3.5
   H(+) + CoA + (3S)-3-hydroxy-3-methylglutaryl-CoA(5-) <-> acetoacetyl-CoA(4-) + H2O + acetyl-CoA(4-)  (intracellular)
   Genes: SSGZ1_1473

2. Acetyl-CoA:acetyl-CoA C-acetyltransferase, EC 2.3.1.16, 2.3.1.9
   CoA + acetoacetyl-CoA(4-) <-> 2 acetyl-CoA(4-)  (intracellular)
   Genes: SSGZ1_1472

3. L-Isoleucine:oxygen oxidoreductase (deaminating), EC 1.4.3.2
   H2O + L-isoleucine zwitterion + dioxygen <-> NH4(+) + hydrogen peroxide + (S)-3-methyl-2-oxovalerate  (intracellular)
   Genes: SSGZ1_0756

4. L-Isoleucine:2-oxoglutarate aminotransferase, EC 2.6.1.42, 2.6.1.67
   2-oxoglutarate + L-isoleucine zwitterion <-> (S)-3-methyl-2-oxovalerate + L-glutamate  (intracellular)
   Genes: SSGZ1_0756

5. R07603, EC 1.2.4.4
   2 H(+) + (S)-3-methyl-2-oxovalerate + Thiamine diphosphate <-> CO(2) + 2-Methyl-1-hydroxybutyl-TPP  (intracellular)
   Genes: SSGZ1_1655

6. R07604, EC 1.2.4.4
   H(+) + [Dihydrolipoyllysine-residue (2-methylpropanoyl)transferase] S-(2-methylbutanoyl)dihydrolipoyllysine + Thiamine diphosphate <-> 2-Methyl-1-hydroxybutyl-TPP + Enzyme N6-(lipoyl)lysine  (intracellular)
   Genes: SSGZ1_1655

7. enzyme N6-(dihydrolipoyl)lysine:NAD+ oxidoreductase, EC 1.8.1.4
   H(+) + NADH(2-) + Enzyme N6-(lipoyl)lysine <-> dihydrolipoylprotein + NAD(+)  (intracellular)
   Genes: SSGZ1_1655 or SSGZ1_1656 or SSGZ1_1657 or SSGZ1_1658

8. (S)-2-methylbutanoyl-CoA:enzyme N6-(dihydrolipoyl)lysine S-(2-methylbutanoyl)transferase, EC 2.3.1.168
   dihydrolipoylprotein + 2-methylbutanoyl-CoA <-> CoA + [Dihydrolipoyllysine-residue (2-methylpropanoyl)transferase] S-(2-methylbutanoyl)dihydrolipoyllysine  (intracellular)
   Genes: SSGZ1_1655

9. L-leucine:NAD+ oxidoreductase (deaminating), EC 1.4.1.9
   H(+) + NADH(2-) + NH4(+) + 4-methyl-2-oxopentanoate <-> L-leucine zwitterion + H2O + NAD(+)  (intracellular)
   Genes: SSGZ1_0756

10. L-Leucine:2-oxoglutarate aminotransferase, EC 2.6.1.42, 2.6.1.6, 2.6.1.67
   4-methyl-2-oxopentanoate + L-glutamate <-> L-leucine zwitterion + 2-oxoglutarate  (intracellular)
   Genes: SSGZ1_0756

11. L-Valine:2-oxoglutarate aminotransferase, EC 2.6.1.42, 2.6.1.6
   3-methyl-2-oxobutanoate + L-glutamate <-> L-valine zwitterion + 2-oxoglutarate  (intracellular)
   Genes: SSGZ1_0756 or SSGZ1_0316

12. L-Valine:NAD+ oxidoreductase(deaminating), EC 1.4.1.23, 1.4.1.9
   H(+) + NADH(2-) + NH4(+) + 3-methyl-2-oxobutanoate <-> L-valine zwitterion + H2O + NAD(+)  (intracellular)
   Genes: SSGZ1_0316 or SSGZ1_0756

Genes: SSGZ1_1655, SSGZ1_1656, SSGZ1_1657, SSGZ1_1658, SSGZ1_1472, SSGZ1_1473, SSGZ1_0756, SSGZ1_0316

Subsystem: Valine, leucine and isoleucine degradation